One subsystem of ecHuman-GEM-basic (HanhanXioyoge/ECOMAP), a genome-scale metabolic model of Homo sapiens: 5700 reactions and 648 genes (part 7 of 25).
The model file names no subsystems; reactions are grouped by the subsystem or pathway that their identifiers have in BiGG, VMH, KEGG or MetaCyc, so a group may be only a fragment of its pathway.

1089. MAR08076
   2 HCO3- [cytosol] + Na+ [cytosol] -> 2 HCO3- [extracellular] + Na+ [extracellular]
   Genes: SLC4A7 or SLC4A4 or SLC4A9 or SLC4A5

1090. Taurodeoxycholic acid 3-sulfate transport via bicarbonate countertransport (reversible)
   HCO3- [extracellular] + Taurodeoxycholic acid 3-sulfate [cytosol] -> HCO3- [cytosol] + Taurodeoxycholic acid 3-sulfate [extracellular]
   Genes: SLCO1B3 or SLCO1B1

1091. MAR08077
   3 HCO3- [cytosol] + Na+ [cytosol] -> 3 HCO3- [extracellular] + Na+ [extracellular]
   Genes: SLC4A7 or SLC4A4 or SLC4A9 or SLC4A5

1092. taurohyocholic acid transport via bicarbonate countertransport (reversible)
   HCO3- [extracellular] + Taurohyocholic acid; N-(3alpha,6alpha,7alpha-Trihydroxy-5beta-cholan-24-oyl)taurine [cytosol] -> HCO3- [cytosol] + Taurohyocholic acid; N-(3alpha,6alpha,7alpha-Trihydroxy-5beta-cholan-24-oyl)taurine [extracellular]
   Genes: SLCO1B3 or SLCO1B1 or SLC51A or SLC51B

1093. MAR08551
   HCO3- [cytosol] + leukotriene C4 [extracellular] -> HCO3- [extracellular] + leukotriene C4 [cytosol]
   Genes: SLCO1B3 or SLCO1B1

1094. Tauroursodeoxycholic acid 3-sulfate transport via bicarbonate countertransport (reversible)
   HCO3- [extracellular] + Tauroursodeoxycholic acid 3-sulfate [cytosol] -> HCO3- [cytosol] + Tauroursodeoxycholic acid 3-sulfate [extracellular]
   Genes: SLCO1B3 or SLCO1B1

1095. MAR08635
   bilirubin [extracellular] + HCO3- [cytosol] -> bilirubin [cytosol] + HCO3- [extracellular]
   Genes: SLCO1B1

1096. Ursocholic acid transport via bicarbonate countertransport (reversible)
   HCO3- [extracellular] + Ursocholic acid; 3alpha,7beta,12alpha-Trihydroxy-5beta-cholan-24-oic acid; 3alpha,7beta,12alpha-Trihydroxy-5beta-cholanic acid; 7beta-Hydroxyisocholic acid; 7-Epicholic acid [cytosol] -> HCO3- [cytosol] + Ursocholic acid; 3alpha,7beta,12alpha-Trihydroxy-5beta-cholan-24-oic acid; 3alpha,7beta,12alpha-Trihydroxy-5beta-cholanic acid; 7beta-Hydroxyisocholic acid; 7-Epicholic acid [extracellular]
   Genes: SLCO1B3 or SLCO1B1 or SLC51A or SLC51B

1097. MAR08879
   glycocholate [extracellular] + HCO3- [cytosol] -> glycocholate [cytosol] + HCO3- [extracellular]
   Genes: SLCO1A2 or SLCO1B3 or SLCO1B1

1098. Ursodeoxycholic acid 3-sulfate transport via bicarbonate countertransport (reversible)
   HCO3- [extracellular] + Ursodeoxycholic acid 3-sulfate [cytosol] -> HCO3- [cytosol] + Ursodeoxycholic acid 3-sulfate [extracellular]
   Genes: SLCO1B3 or SLCO1B1

1099. MAR08932
   HCO3- [cytosol] + prostaglandin D2 [extracellular] -> HCO3- [extracellular] + prostaglandin D2 [cytosol]
   Genes: SLCO2A1

1100. Ursodeoxycholic acid transport via bicarbonate countertransport (reversible)
   HCO3- [extracellular] + ursodeoxycholate [cytosol] -> HCO3- [cytosol] + ursodeoxycholate [extracellular]
   Genes: SLCO1B3 or SLCO1B1 or SLC51A or SLC51B

1101. MAR08933
   HCO3- [cytosol] + prostaglandin E1 [extracellular] -> HCO3- [extracellular] + prostaglandin E1 [cytosol]
   Genes: SLCO2A1

1102. uptake of 2-hydroxy-atorvastatin-acid into hepatocytes (reversible)
   HCO3- [extracellular] + 2-hydroxy-atorvastatin-acid / ortho-hydroxy-atorvastatin acid [cytosol] -> HCO3- [cytosol] + 2-hydroxy-atorvastatin-acid / ortho-hydroxy-atorvastatin acid [extracellular]
   Genes: SLCO1B1 or SLCO2B1

1103. MAR08936
   HCO3- [cytosol] + prostaglandin H2 [extracellular] -> HCO3- [extracellular] + prostaglandin H2 [cytosol]
   Genes: SLCO2A1

1104. uptake of 2-hydroxy-atorvastatin-lactone into hepatocytes (reversible)
   HCO3- [extracellular] + 2-hydroxy-atorvastatin-lactone / ortho-hydroxy-atorvastatin lactone [cytosol] -> HCO3- [cytosol] + 2-hydroxy-atorvastatin-lactone / ortho-hydroxy-atorvastatin lactone [extracellular]
   Genes: SLCO1B1 or SLCO2B1

1105. MAR08937
   HCO3- [cytosol] + prostaglandin I2 [extracellular] -> HCO3- [extracellular] + prostaglandin I2 [cytosol]

1106. uptake of 3-alpha-5-beta-dihydroxy pravastatin by hepatocytes (reversible)
   HCO3- [extracellular] + 3'-alpha,5'beta-dihydroxy-pravastatin / 3'-alpha5'beta6'beta-trihydroxy pravastatin [cytosol] -> HCO3- [cytosol] + 3'-alpha,5'beta-dihydroxy-pravastatin / 3'-alpha5'beta6'beta-trihydroxy pravastatin [extracellular]
   Genes: SLCO1B1 or SLCO2B1

1107. Transport of Phosphoenolpyruvate (reversible), EC 1.5.1.2
   HCO3- [cytosol] + PEP [extracellular] -> HCO3- [extracellular] + PEP [cytosol]

1108. uptake of 3-hydroxy pravastatin by hepatocytes (reversible)
   HCO3- [extracellular] + 3'-S-hydroxy-pravastatin [cytosol] -> HCO3- [cytosol] + 3'-S-hydroxy-pravastatin [extracellular]
   Genes: SLCO1B1 or SLCO2B1

1109. Folate Transport by OATP
   folate [extracellular] + HCO3- [cytosol] -> folate [cytosol] + HCO3- [extracellular]
   Genes: SLCO1A2 or SLCO1B1

1110. uptake of 3-alpha-iso-pravastatin by hepatocytes (reversible)
   HCO3- [extracellular] + 3-alpha-iso-pravastatin [cytosol] -> HCO3- [cytosol] + 3-alpha-iso-pravastatin [extracellular]
   Genes: SLCO1B1 or SLCO2B1

1111. Transport of Taurodeoxycholate, Antiport with Bicarbonate (reversible)
   HCO3- [cytosol] + taurodeoxycholate [extracellular] -> HCO3- [extracellular] + taurodeoxycholate [cytosol]

1112. uptake of 4-hydroxy-atorvastatin-acid into hepatocytes (reversible)
   HCO3- [extracellular] + 4-hydroxy-atorvastatin-acid / para-hydroxy-atorvastatin acid [cytosol] -> HCO3- [cytosol] + 4-hydroxy-atorvastatin-acid / para-hydroxy-atorvastatin acid [extracellular]
   Genes: SLCO1B1 or SLCO2B1

1113. Malonate Transport, Antiport with Bicarbonate (reversible)
   HCO3- [cytosol] + malonate [extracellular] -> HCO3- [extracellular] + malonate [cytosol]

1114. uptake of 4-hydroxy-atorvastatin-lactone into hepatocytes (reversible)
   HCO3- [extracellular] + 4-hydroxy-atorvastatin-lactone / para-hydroxy-atorvastatin lactone [cytosol] -> HCO3- [cytosol] + 4-hydroxy-atorvastatin-lactone / para-hydroxy-atorvastatin lactone [extracellular]
   Genes: SLCO1B1 or SLCO2B1

1115. Transport by OATP1B Carriers into Extracellular Space
   coproporphyrin I [extracellular] + HCO3- [cytosol] -> coproporphyrin I [cytosol] + HCO3- [extracellular]
   Genes: SLCO1B3 or SLCO1B1

1116. MAR09649
   coproporphyrin I [cytosol] <-> coproporphyrin I [extracellular]

1117. Transport by Atb Binding Cassette Transporter ABCc2 into Extracellular Space, EC 3.6.3.44
   ATP [cytosol] + coproporphyrin I [cytosol] + H2O [cytosol] -> ADP [cytosol] + coproporphyrin I [extracellular] + H+ [cytosol] + Pi [cytosol]
   Genes: ABCC2

1118. uptake of 6-epi-pravastatin by hepatocytes (reversible)
   HCO3- [extracellular] + 6-epipravastatin [cytosol] -> HCO3- [cytosol] + 6-epipravastatin [extracellular]
   Genes: SLCO1B1 or SLCO2B1

1119. Transport by OATP1B Carriers into Extracellular Space, EC 3.6.3.44
   coproporphyrin [extracellular] + HCO3- [cytosol] -> coproporphyrin [cytosol] + HCO3- [extracellular]
   Genes: SLCO1B3 or SLCO1B1 or SLCO2B1

1120. MAR09650
   coproporphyrin [cytosol] <-> coproporphyrin [extracellular]

1121. Transport by Atb Binding Cassette Transporter ABCc2 into Extracellular Space
   ATP [cytosol] + coproporphyrin [cytosol] + H2O [cytosol] -> ADP [cytosol] + coproporphyrin [extracellular] + H+ [cytosol] + Pi [cytosol]
   Genes: ABCC2 or ABCB6

1122. uptake of atorvastatin by enterocytes (reversible)
   HCO3- [extracellular] + atorvastatin-acid [cytosol] -> HCO3- [cytosol] + atorvastatin-acid [extracellular]
   Genes: SLCO2B1

1123. 3-Dehydrochenodeoxycholic acid transport via bicarbonate countertransport
   HCO3- [cytosol] + 3-Dehydrochenodeoxychollyc acid; 7oxo-3alpha-hydroxy-5beta-cholan-24-oic acid [extracellular] -> HCO3- [extracellular] + 3-Dehydrochenodeoxychollyc acid; 7oxo-3alpha-hydroxy-5beta-cholan-24-oic acid [cytosol]
   Genes: SLCO1B3 or SLCO1B1 or SLC51A or SLC51B

1124. uptake of atorvastatin-lactone into hepatocytes (reversible)
   HCO3- [extracellular] + atorvastatin-lactone [cytosol] -> HCO3- [cytosol] + atorvastatin-lactone [extracellular]
   Genes: SLCO1B1 or SLCO2B1

1125. 3-Dehydrocholic acid  transport via bicarbonate countertransport
   HCO3- [cytosol] + 3-Dehydrocholic acid; 3oxo-7alpha,12alpha-Dihydroxy-5beta-cholan-24-oic acid [extracellular] -> HCO3- [extracellular] + 3-Dehydrocholic acid; 3oxo-7alpha,12alpha-Dihydroxy-5beta-cholan-24-oic acid [cytosol]
   Genes: SLCO1B3 or SLCO1B1 or SLC51A or SLC51B

1126. cerivastatin uptake by hepatocytes (reversible)
   HCO3- [extracellular] + cerivastatin [cytosol] -> HCO3- [cytosol] + cerivastatin [extracellular]
   Genes: SLCO1B1

1127. 3-dehydro-deoxycholic acid transport via bicarbonate countertransport
   HCO3- [cytosol] + 3-dehydro-Deoxycholate [extracellular] -> HCO3- [extracellular] + 3-dehydro-Deoxycholate [cytosol]
   Genes: SLCO1B3 or SLCO1B1 or SLC51A or SLC51B

1128. uptake of fluvastatin by enterocytes (reversible)
   HCO3- [extracellular] + fluvastatin [cytosol] -> HCO3- [cytosol] + fluvastatin [extracellular]
   Genes: SLCO2B1

1129. 3-dehydro-lithocholic acid transport via bicarbonate countertransport
   HCO3- [cytosol] + 3-dehydro-Lithocholate [extracellular] -> HCO3- [extracellular] + 3-dehydro-Lithocholate [cytosol]
   Genes: SLCO1B3 or SLCO1B1 or SLC51A or SLC51B

1130. uptake of pitavastatin by enterocytes (reversible)
   HCO3- [extracellular] + pitavastatin [cytosol] -> HCO3- [cytosol] + pitavastatin [extracellular]
   Genes: SLCO1A2 or SLCO2B1

1131. 7-Dehydrochenodeoxycholic acid transport via bicarbonate countertransport
   HCO3- [cytosol] + 7-Dehydrochenodeoxycholic acid; 7oxo-3alpha-hydroxy-5beta-cholan-24-oic acid [extracellular] -> HCO3- [extracellular] + 7-Dehydrochenodeoxycholic acid; 7oxo-3alpha-hydroxy-5beta-cholan-24-oic acid [cytosol]
   Genes: SLCO1B3 or SLCO1B1 or SLC51A or SLC51B

1132. uptake of pravastatin by enterocytes (reversible)
   HCO3- [extracellular] + pravastatin [cytosol] -> HCO3- [cytosol] + pravastatin [extracellular]
   Genes: SLCO2B1

1133. 7-Dehydrocholic acid transport via bicarbonate countertransport
   HCO3- [cytosol] + 7-Dehydrocholic acid; 7-Oxodeoxycholic acid; 7oxo-3alpha,12alpha-Dihydroxy-5beta-cholan-24-oic acid [extracellular] -> HCO3- [extracellular] + 7-Dehydrocholic acid; 7-Oxodeoxycholic acid; 7oxo-3alpha,12alpha-Dihydroxy-5beta-cholan-24-oic acid [cytosol]
   Genes: SLCO1B3 or SLCO1B1 or SLC51A or SLC51B

1134. uptake of rosuvastatin by enterocytes (reversible)
   HCO3- [extracellular] + rosuvastatin [cytosol] -> HCO3- [cytosol] + rosuvastatin [extracellular]
   Genes: SLCO1A2 or SLCO2B1

1135. Cholic acid 3-sulfate transport via bicarbonate countertransport
   HCO3- [cytosol] + Cholic acid 3-sulfate [extracellular] -> HCO3- [extracellular] + Cholic acid 3-sulfate [cytosol]
   Genes: SLCO1B3 or SLCO1B1

1136. uptake of simvastatin by hepatocytes (reversible)
   HCO3- [extracellular] + simvastatin lactone form [cytosol] -> HCO3- [cytosol] + simvastatin lactone form [extracellular]
   Genes: SLCO1B1

1137. Chenodeoxycholic acid 3-sulfate transport via bicarbonate countertransport
   HCO3- [cytosol] + sulfochenodeoxycholate [extracellular] -> HCO3- [extracellular] + sulfochenodeoxycholate [cytosol]
   Genes: SLCO1B3 or SLCO1B1

1138. Transport of Bile Acid, Sulfochenodeoxycholate, Active Transport
   ATP [cytosol] + H2O [cytosol] + sulfochenodeoxycholate [cytosol] -> ADP [cytosol] + H+ [cytosol] + Pi [cytosol] + sulfochenodeoxycholate [extracellular]
   Genes: ABCC2 or ABCC3 or ABCG2 or ABCC4

1139. MAR05439
   2 Na+ [extracellular] + sulfochenodeoxycholate [extracellular] -> 2 Na+ [cytosol] + sulfochenodeoxycholate [cytosol]
   Genes: SLC10A1 or SLC10A2

1140. Coprostanol transport via bicarbonate countertransport
   HCO3- [cytosol] + Coprostanol [extracellular] -> HCO3- [extracellular] + Coprostanol [cytosol]
   Genes: SLCO1B3 or SLCO1B1 or SLC51A or SLC51B

1141. Coprostanol ABC bile acid transporter
   ATP [cytosol] + H2O [cytosol] + Coprostanol [cytosol] -> ADP [cytosol] + H+ [cytosol] + Pi [cytosol] + Coprostanol [extracellular]
   Genes: ABCC2 or ABCB11 or ABCC3 or ABCC4

1142. Coprostanol transport via sodium cotransport
   2 Na+ [extracellular] + Coprostanol [extracellular] -> 2 Na+ [cytosol] + Coprostanol [cytosol]
   Genes: SLC10A1 or SLC10A2

1143. Deoxycholic acid 3-sulfate transport via bicarbonate countertransport
   HCO3- [cytosol] + Deoxycholic acid 3-sulfate [extracellular] -> HCO3- [extracellular] + Deoxycholic acid 3-sulfate [cytosol]
   Genes: SLCO1B3 or SLCO1B1

1144. Deoxycholic acid 3-sulfate ABC bile acid transporter
   ATP [cytosol] + H2O [cytosol] + Deoxycholic acid 3-sulfate [cytosol] -> ADP [cytosol] + H+ [cytosol] + Pi [cytosol] + Deoxycholic acid 3-sulfate [extracellular]
   Genes: ABCC2 or ABCC3 or ABCG2 or ABCC4

1145. Glycocholic acid 3-sulfate transport via bicarbonate countertransport
   HCO3- [cytosol] + Glycocholic acid 3-sulfate [extracellular] -> HCO3- [extracellular] + Glycocholic acid 3-sulfate [cytosol]
   Genes: SLCO1B3 or SLCO1B1

1146. Glycocholic acid 3-sulfate ABC bile acid transporter
   ATP [cytosol] + H2O [cytosol] + Glycocholic acid 3-sulfate [cytosol] -> ADP [cytosol] + H+ [cytosol] + Pi [cytosol] + Glycocholic acid 3-sulfate [extracellular]
   Genes: ABCC2 or ABCC3 or ABCG2 or ABCC4

1147. Glycochenodeoxycholic acid 3-sulfate via bicarbonate countertransport
   HCO3- [cytosol] + Glycochenodeoxycholic acid 3-sulfate [extracellular] -> HCO3- [extracellular] + Glycochenodeoxycholic acid 3-sulfate [cytosol]
   Genes: SLCO1B3 or SLCO1B1

1148. Glycochenodeoxycholic acid 3-sulfate ABC bile acid transporter
   ATP [cytosol] + H2O [cytosol] + Glycochenodeoxycholic acid 3-sulfate [cytosol] -> ADP [cytosol] + H+ [cytosol] + Pi [cytosol] + Glycochenodeoxycholic acid 3-sulfate [extracellular]
   Genes: ABCC2 or ABCC3 or ABCG2 or ABCC4

1149. Glycodeoxycholic acid 3-sulfate via bicarbonate countertransport
   HCO3- [cytosol] + Glycodeoxycholic acid 3-sulfate [extracellular] -> HCO3- [extracellular] + Glycodeoxycholic acid 3-sulfate [cytosol]
   Genes: SLCO1B3 or SLCO1B1

1150. Glycodeoxycholic acid 3-sulfate ABC bile acid transporter
   ATP [cytosol] + H2O [cytosol] + Glycodeoxycholic acid 3-sulfate [cytosol] -> ADP [cytosol] + H+ [cytosol] + Pi [cytosol] + Glycodeoxycholic acid 3-sulfate [extracellular]
   Genes: ABCC2 or ABCC3 or ABCG2 or ABCC4

1151. Glycoursodeoxycholic acid 3-sulfate via bicarbonate countertransport
   HCO3- [cytosol] + Glycoursodeoxycholic acid 3-sulfate [extracellular] -> HCO3- [extracellular] + Glycoursodeoxycholic acid 3-sulfate [cytosol]
   Genes: SLCO1B3 or SLCO1B1

1152. Glycoursodeoxycholic acid 3-sulfate ABC bile acid transporter
   ATP [cytosol] + H2O [cytosol] + Glycoursodeoxycholic acid 3-sulfate [cytosol] -> ADP [cytosol] + H+ [cytosol] + Pi [cytosol] + Glycoursodeoxycholic acid 3-sulfate [extracellular]
   Genes: ABCC2 or ABCC3 or ABCG2 or ABCC4

1153. hyocholic acid transport via bicarbonate countertransport
   HCO3- [cytosol] + Hyocholic acid; gamma-Muricholate [extracellular] -> HCO3- [extracellular] + Hyocholic acid; gamma-Muricholate [cytosol]
   Genes: SLCO1B3 or SLCO1B1 or SLC51A or SLC51B

1154. hyocholic acid ABC bile acid transporter
   ATP [cytosol] + H2O [cytosol] + Hyocholic acid; gamma-Muricholate [cytosol] -> ADP [cytosol] + H+ [cytosol] + Pi [cytosol] + Hyocholic acid; gamma-Muricholate [extracellular]
   Genes: ABCC2 or ABCB11 or ABCC3

1155. hyocholic acid transport via sodium cotransport
   2 Na+ [extracellular] + Hyocholic acid; gamma-Muricholate [extracellular] -> 2 Na+ [cytosol] + Hyocholic acid; gamma-Muricholate [cytosol]
   Genes: SLC10A1 or SLC10A2

1156. Bile salt transport (hyocholic acid)
   Hyocholic acid; gamma-Muricholate [cytosol] <-> Hyocholic acid; gamma-Muricholate [endoplasmic reticulum]

1157. Isochenodeoxycholic acid transport via bicarbonate countertransport
   HCO3- [cytosol] + Isochenodeoxycholic acid; 3beta,7alpha-Dihydroxy-5beta-cholanic acid [extracellular] -> HCO3- [extracellular] + Isochenodeoxycholic acid; 3beta,7alpha-Dihydroxy-5beta-cholanic acid [cytosol]
   Genes: SLCO1B3 or SLCO1B1 or SLC51A or SLC51B

1158. Isochenodeoxycholic acid ABC bile acid transporter
   ATP [cytosol] + H2O [cytosol] + Isochenodeoxycholic acid; 3beta,7alpha-Dihydroxy-5beta-cholanic acid [cytosol] -> ADP [cytosol] + H+ [cytosol] + Pi [cytosol] + Isochenodeoxycholic acid; 3beta,7alpha-Dihydroxy-5beta-cholanic acid [extracellular]
   Genes: ABCC2 or ABCB11 or ABCC3 or ABCC4

1159. Isochenodeoxycholic acid transport via sodium cotransport
   2 Na+ [extracellular] + Isochenodeoxycholic acid; 3beta,7alpha-Dihydroxy-5beta-cholanic acid [extracellular] -> 2 Na+ [cytosol] + Isochenodeoxycholic acid; 3beta,7alpha-Dihydroxy-5beta-cholanic acid [cytosol]
   Genes: SLC10A1 or SLC10A2

1160. Isocholic acid transport via bicarbonate countertransport
   HCO3- [cytosol] + Isochenodeoxycholic acid; 3beta,7alpha,12alpha-Trihydroxy-5beta-cholanic acid [extracellular] -> HCO3- [extracellular] + Isochenodeoxycholic acid; 3beta,7alpha,12alpha-Trihydroxy-5beta-cholanic acid [cytosol]
   Genes: SLCO1B3 or SLCO1B1 or SLC51A or SLC51B

1161. Isocholic acid ABC bile acid transporter
   ATP [cytosol] + H2O [cytosol] + Isochenodeoxycholic acid; 3beta,7alpha,12alpha-Trihydroxy-5beta-cholanic acid [cytosol] -> ADP [cytosol] + H+ [cytosol] + Pi [cytosol] + Isochenodeoxycholic acid; 3beta,7alpha,12alpha-Trihydroxy-5beta-cholanic acid [extracellular]
   Genes: ABCC2 or ABCB11 or ABCC3 or ABCC4

1162. Isocholic acid transport via sodium cotransport
   2 Na+ [extracellular] + Isochenodeoxycholic acid; 3beta,7alpha,12alpha-Trihydroxy-5beta-cholanic acid [extracellular] -> 2 Na+ [cytosol] + Isochenodeoxycholic acid; 3beta,7alpha,12alpha-Trihydroxy-5beta-cholanic acid [cytosol]
   Genes: SLC10A1 or SLC10A2

1163. Lithocholic acid 3-sulfate transport via bicarbonate countertransport
   HCO3- [cytosol] + Lithocholic acid 3-sulfate [extracellular] -> HCO3- [extracellular] + Lithocholic acid 3-sulfate [cytosol]
   Genes: SLCO1B3 or SLCO1B1

1164. Lithocholic acid 3-sulfate ABC bile acid transporter
   ATP [cytosol] + H2O [cytosol] + Lithocholic acid 3-sulfate [cytosol] -> ADP [cytosol] + H+ [cytosol] + Pi [cytosol] + Lithocholic acid 3-sulfate [extracellular]
   Genes: ABCC2 or ABCC3 or ABCG2 or ABCC4

1165. Taurocholic acid 3-sulfate transport via bicarbonate countertransport
   HCO3- [cytosol] + Taurocholic acid 3-sulfate [extracellular] -> HCO3- [extracellular] + Taurocholic acid 3-sulfate [cytosol]
   Genes: SLCO1B3 or SLCO1B1

1166. Taurocholic acid 3-sulfate ABC bile acid transporter
   ATP [cytosol] + H2O [cytosol] + Taurocholic acid 3-sulfate [cytosol] -> ADP [cytosol] + H+ [cytosol] + Pi [cytosol] + Taurocholic acid 3-sulfate [extracellular]
   Genes: ABCC2 or ABCC3 or ABCG2 or ABCC4

1167. Taurochenodeoxycholic acid 3-sulfate transport via bicarbonate countertransport
   HCO3- [cytosol] + Taurochenodeoxycholic acid 3-sulfate [extracellular] -> HCO3- [extracellular] + Taurochenodeoxycholic acid 3-sulfate [cytosol]
   Genes: SLCO1B3 or SLCO1B1

1168. Taurochenodeoxycholic acid 3-sulfate ABC bile acid transporter
   ATP [cytosol] + H2O [cytosol] + Taurochenodeoxycholic acid 3-sulfate [cytosol] -> ADP [cytosol] + H+ [cytosol] + Pi [cytosol] + Taurochenodeoxycholic acid 3-sulfate [extracellular]
   Genes: ABCC2 or ABCC3 or ABCG2 or ABCC4

1169. Taurodeoxycholic acid 3-sulfate transport via bicarbonate countertransport
   HCO3- [cytosol] + Taurodeoxycholic acid 3-sulfate [extracellular] -> HCO3- [extracellular] + Taurodeoxycholic acid 3-sulfate [cytosol]
   Genes: SLCO1B3 or SLCO1B1

1170. Taurodeoxycholic acid 3-sulfate ABC bile acid transporter
   ATP [cytosol] + H2O [cytosol] + Taurodeoxycholic acid 3-sulfate [cytosol] -> ADP [cytosol] + H+ [cytosol] + Pi [cytosol] + Taurodeoxycholic acid 3-sulfate [extracellular]
   Genes: ABCC2 or ABCC3 or ABCG2 or ABCC4

1171. taurohyocholic acid transport via bicarbonate countertransport
   HCO3- [cytosol] + Taurohyocholic acid; N-(3alpha,6alpha,7alpha-Trihydroxy-5beta-cholan-24-oyl)taurine [extracellular] -> HCO3- [extracellular] + Taurohyocholic acid; N-(3alpha,6alpha,7alpha-Trihydroxy-5beta-cholan-24-oyl)taurine [cytosol]
   Genes: SLCO1B3 or SLCO1B1 or SLC51A or SLC51B

1172. taurohyocholic acid ABC bile acid transporter
   ATP [cytosol] + H2O [cytosol] + Taurohyocholic acid; N-(3alpha,6alpha,7alpha-Trihydroxy-5beta-cholan-24-oyl)taurine [cytosol] -> ADP [cytosol] + H+ [cytosol] + Pi [cytosol] + Taurohyocholic acid; N-(3alpha,6alpha,7alpha-Trihydroxy-5beta-cholan-24-oyl)taurine [extracellular]
   Genes: ABCC2 or ABCB11 or ABCC3

1173. taurohyocholic acid transport via sodium cotransport
   2 Na+ [extracellular] + Taurohyocholic acid; N-(3alpha,6alpha,7alpha-Trihydroxy-5beta-cholan-24-oyl)taurine [extracellular] -> 2 Na+ [cytosol] + Taurohyocholic acid; N-(3alpha,6alpha,7alpha-Trihydroxy-5beta-cholan-24-oyl)taurine [cytosol]
   Genes: SLC10A1 or SLC10A2

1174. Tauroursodeoxycholic acid 3-sulfate transport via bicarbonate countertransport
   HCO3- [cytosol] + Tauroursodeoxycholic acid 3-sulfate [extracellular] -> HCO3- [extracellular] + Tauroursodeoxycholic acid 3-sulfate [cytosol]
   Genes: SLCO1B3 or SLCO1B1

1175. Tauroursodeoxycholic acid 3-sulfate ABC bile acid transporter
   ATP [cytosol] + H2O [cytosol] + Tauroursodeoxycholic acid 3-sulfate [cytosol] -> ADP [cytosol] + H+ [cytosol] + Pi [cytosol] + Tauroursodeoxycholic acid 3-sulfate [extracellular]
   Genes: ABCC2 or ABCC3 or ABCG2 or ABCC4

1176. Ursocholic acid transport via bicarbonate countertransport
   HCO3- [cytosol] + Ursocholic acid; 3alpha,7beta,12alpha-Trihydroxy-5beta-cholan-24-oic acid; 3alpha,7beta,12alpha-Trihydroxy-5beta-cholanic acid; 7beta-Hydroxyisocholic acid; 7-Epicholic acid [extracellular] -> HCO3- [extracellular] + Ursocholic acid; 3alpha,7beta,12alpha-Trihydroxy-5beta-cholan-24-oic acid; 3alpha,7beta,12alpha-Trihydroxy-5beta-cholanic acid; 7beta-Hydroxyisocholic acid; 7-Epicholic acid [cytosol]
   Genes: SLCO1B3 or SLCO1B1 or SLC51A or SLC51B

1177. Ursocholic acid ABC bile acid transporter
   ATP [cytosol] + H2O [cytosol] + Ursocholic acid; 3alpha,7beta,12alpha-Trihydroxy-5beta-cholan-24-oic acid; 3alpha,7beta,12alpha-Trihydroxy-5beta-cholanic acid; 7beta-Hydroxyisocholic acid; 7-Epicholic acid [cytosol] -> ADP [cytosol] + H+ [cytosol] + Pi [cytosol] + Ursocholic acid; 3alpha,7beta,12alpha-Trihydroxy-5beta-cholan-24-oic acid; 3alpha,7beta,12alpha-Trihydroxy-5beta-cholanic acid; 7beta-Hydroxyisocholic acid; 7-Epicholic acid [extracellular]
   Genes: ABCC2 or ABCB11 or ABCC3 or ABCC4

1178. Ursocholic acid transport via sodium cotransport
   2 Na+ [extracellular] + Ursocholic acid; 3alpha,7beta,12alpha-Trihydroxy-5beta-cholan-24-oic acid; 3alpha,7beta,12alpha-Trihydroxy-5beta-cholanic acid; 7beta-Hydroxyisocholic acid; 7-Epicholic acid [extracellular] -> 2 Na+ [cytosol] + Ursocholic acid; 3alpha,7beta,12alpha-Trihydroxy-5beta-cholan-24-oic acid; 3alpha,7beta,12alpha-Trihydroxy-5beta-cholanic acid; 7beta-Hydroxyisocholic acid; 7-Epicholic acid [cytosol]
   Genes: SLC10A1 or SLC10A2

1179. Ursodeoxycholic acid 3-sulfate transport via bicarbonate countertransport
   HCO3- [cytosol] + Ursodeoxycholic acid 3-sulfate [extracellular] -> HCO3- [extracellular] + Ursodeoxycholic acid 3-sulfate [cytosol]
   Genes: SLCO1B3 or SLCO1B1

1180. Ursodeoxycholic acid 3-sulfate ABC bile acid transporter
   ATP [cytosol] + H2O [cytosol] + Ursodeoxycholic acid 3-sulfate [cytosol] -> ADP [cytosol] + H+ [cytosol] + Pi [cytosol] + Ursodeoxycholic acid 3-sulfate [extracellular]
   Genes: ABCC2 or ABCC3 or ABCG2 or ABCC4

1181. Ursodeoxycholic acid transport via bicarbonate countertransport
   HCO3- [cytosol] + ursodeoxycholate [extracellular] -> HCO3- [extracellular] + ursodeoxycholate [cytosol]
   Genes: SLCO1B3 or SLCO1B1 or SLC51A or SLC51B

1182. Transport of Bile Acid, Ursodeoxycholate, Active Transport
   ATP [cytosol] + H2O [cytosol] + ursodeoxycholate [cytosol] -> ADP [cytosol] + H+ [cytosol] + Pi [cytosol] + ursodeoxycholate [extracellular]
   Genes: ABCC2 or ABCB11 or ABCC3 or ABCC4

1183. Ursodeoxycholic acid transport via sodium cotransport
   2 Na+ [extracellular] + ursodeoxycholate [extracellular] -> 2 Na+ [cytosol] + ursodeoxycholate [cytosol]
   Genes: SLC10A1 or SLC10A2

1184. uptake of 2-hydroxy-atorvastatin-acid into hepatocytes
   HCO3- [cytosol] + 2-hydroxy-atorvastatin-acid / ortho-hydroxy-atorvastatin acid [extracellular] -> HCO3- [extracellular] + 2-hydroxy-atorvastatin-acid / ortho-hydroxy-atorvastatin acid [cytosol]
   Genes: SLCO1B1 or SLCO2B1

1185. efflux of 2-hydroxy-atorvastatin-acid into bile
   ATP [cytosol] + H2O [cytosol] + 2-hydroxy-atorvastatin-acid / ortho-hydroxy-atorvastatin acid [cytosol] -> ADP [cytosol] + H+ [cytosol] + Pi [cytosol] + 2-hydroxy-atorvastatin-acid / ortho-hydroxy-atorvastatin acid [extracellular]
   Genes: ABCC2 or ABCB1

1186. efflux of 2-hydroxy-atorvastatin-acid into portal blood
   2-hydroxy-atorvastatin-acid / ortho-hydroxy-atorvastatin acid [cytosol] <-> 2-hydroxy-atorvastatin-acid / ortho-hydroxy-atorvastatin acid [extracellular]

1187. 2HATVACIDitr
   2-hydroxy-atorvastatin-acid / ortho-hydroxy-atorvastatin acid [endoplasmic reticulum] <-> 2-hydroxy-atorvastatin-acid / ortho-hydroxy-atorvastatin acid [cytosol]

1188. uptake of 2-hydroxy-atorvastatin-lactone into hepatocytes
   HCO3- [cytosol] + 2-hydroxy-atorvastatin-lactone / ortho-hydroxy-atorvastatin lactone [extracellular] -> HCO3- [extracellular] + 2-hydroxy-atorvastatin-lactone / ortho-hydroxy-atorvastatin lactone [cytosol]
   Genes: SLCO1B1 or SLCO2B1

1189. efflux of 2-hydroxy-atorvastatin-lactone into bile
   ATP [cytosol] + H2O [cytosol] + 2-hydroxy-atorvastatin-lactone / ortho-hydroxy-atorvastatin lactone [cytosol] -> ADP [cytosol] + H+ [cytosol] + Pi [cytosol] + 2-hydroxy-atorvastatin-lactone / ortho-hydroxy-atorvastatin lactone [extracellular]
   Genes: ABCC2 or ABCB1

1190. efflux of 2-hydroxy-atorvastatin-lactone into portal blood
   2-hydroxy-atorvastatin-lactone / ortho-hydroxy-atorvastatin lactone [cytosol] <-> 2-hydroxy-atorvastatin-lactone / ortho-hydroxy-atorvastatin lactone [extracellular]

1191. uptake of 3-alpha-5-beta-dihydroxy pravastatin by hepatocytes
   HCO3- [cytosol] + 3'-alpha,5'beta-dihydroxy-pravastatin / 3'-alpha5'beta6'beta-trihydroxy pravastatin [extracellular] -> HCO3- [extracellular] + 3'-alpha,5'beta-dihydroxy-pravastatin / 3'-alpha5'beta6'beta-trihydroxy pravastatin [cytosol]
   Genes: SLCO1B1 or SLCO2B1

1192. 3-alpha-5-beta-dihydroxy pravastatin exit into portal blood
   3'-alpha,5'beta-dihydroxy-pravastatin / 3'-alpha5'beta6'beta-trihydroxy pravastatin [cytosol] <-> 3'-alpha,5'beta-dihydroxy-pravastatin / 3'-alpha5'beta6'beta-trihydroxy pravastatin [extracellular]

1193. 35DHPVSitr
   3'-alpha,5'beta-dihydroxy-pravastatin / 3'-alpha5'beta6'beta-trihydroxy pravastatin [endoplasmic reticulum] <-> 3'-alpha,5'beta-dihydroxy-pravastatin / 3'-alpha5'beta6'beta-trihydroxy pravastatin [cytosol]

1194. uptake of 3-hydroxy pravastatin by hepatocytes
   HCO3- [cytosol] + 3'-S-hydroxy-pravastatin [extracellular] -> HCO3- [extracellular] + 3'-S-hydroxy-pravastatin [cytosol]
   Genes: SLCO1B1 or SLCO2B1

1195. efflux of 3-S-hydroxy-pravastatin into bile
   ATP [cytosol] + H2O [cytosol] + 3'-S-hydroxy-pravastatin [cytosol] -> ADP [cytosol] + H+ [cytosol] + Pi [cytosol] + 3'-S-hydroxy-pravastatin [extracellular]
   Genes: ABCC2 or ABCB11 or ABCG2

1196. 3-hydroxy pravastatin exit into portal blood
   3'-S-hydroxy-pravastatin [cytosol] <-> 3'-S-hydroxy-pravastatin [extracellular]

1197. 3HPVSitr
   3'-S-hydroxy-pravastatin [endoplasmic reticulum] <-> 3'-S-hydroxy-pravastatin [cytosol]

1198. uptake of 3-alpha-iso-pravastatin by hepatocytes
   HCO3- [cytosol] + 3-alpha-iso-pravastatin [extracellular] -> HCO3- [extracellular] + 3-alpha-iso-pravastatin [cytosol]
   Genes: SLCO1B1 or SLCO2B1

1199. efflux of 3-alpha-iso-pravastatin into bile
   ATP [cytosol] + H2O [cytosol] + 3-alpha-iso-pravastatin [cytosol] -> ADP [cytosol] + H+ [cytosol] + Pi [cytosol] + 3-alpha-iso-pravastatin [extracellular]
   Genes: ABCC2 or ABCB11 or ABCG2

1200. 3-alpha-iso-pravastatin exit into portal blood
   3-alpha-iso-pravastatin [cytosol] <-> 3-alpha-iso-pravastatin [extracellular]

1201. 3ISPVSitr
   3-alpha-iso-pravastatin [endoplasmic reticulum] <-> 3-alpha-iso-pravastatin [cytosol]

1202. uptake of 4-hydroxy-atorvastatin-acid into hepatocytes
   HCO3- [cytosol] + 4-hydroxy-atorvastatin-acid / para-hydroxy-atorvastatin acid [extracellular] -> HCO3- [extracellular] + 4-hydroxy-atorvastatin-acid / para-hydroxy-atorvastatin acid [cytosol]
   Genes: SLCO1B1 or SLCO2B1

1203. efflux of 4-hydroxy-atorvastatin-acid into bile
   ATP [cytosol] + H2O [cytosol] + 4-hydroxy-atorvastatin-acid / para-hydroxy-atorvastatin acid [cytosol] -> ADP [cytosol] + H+ [cytosol] + Pi [cytosol] + 4-hydroxy-atorvastatin-acid / para-hydroxy-atorvastatin acid [extracellular]
   Genes: ABCC2 or ABCB1

1204. efflux of 4-hydroxy-atorvastatin-acid into portal blood
   4-hydroxy-atorvastatin-acid / para-hydroxy-atorvastatin acid [cytosol] <-> 4-hydroxy-atorvastatin-acid / para-hydroxy-atorvastatin acid [extracellular]

1205. 4HATVACIDitr
   4-hydroxy-atorvastatin-acid / para-hydroxy-atorvastatin acid [endoplasmic reticulum] <-> 4-hydroxy-atorvastatin-acid / para-hydroxy-atorvastatin acid [cytosol]

1206. uptake of 4-hydroxy-atorvastatin-lactone into hepatocytes
   HCO3- [cytosol] + 4-hydroxy-atorvastatin-lactone / para-hydroxy-atorvastatin lactone [extracellular] -> HCO3- [extracellular] + 4-hydroxy-atorvastatin-lactone / para-hydroxy-atorvastatin lactone [cytosol]
   Genes: SLCO1B1 or SLCO2B1

1207. efflux of 4-hydroxy-atorvastatin-lactone into bile
   ATP [cytosol] + H2O [cytosol] + 4-hydroxy-atorvastatin-lactone / para-hydroxy-atorvastatin lactone [cytosol] -> ADP [cytosol] + H+ [cytosol] + Pi [cytosol] + 4-hydroxy-atorvastatin-lactone / para-hydroxy-atorvastatin lactone [extracellular]
   Genes: ABCC2 or ABCB1

1208. efflux of 4-hydroxy-atorvastatin-lactone into portal blood
   4-hydroxy-atorvastatin-lactone / para-hydroxy-atorvastatin lactone [cytosol] <-> 4-hydroxy-atorvastatin-lactone / para-hydroxy-atorvastatin lactone [extracellular]

1209. 4HATVLACitr
   4-hydroxy-atorvastatin-lactone / para-hydroxy-atorvastatin lactone [endoplasmic reticulum] <-> 4-hydroxy-atorvastatin-lactone / para-hydroxy-atorvastatin lactone [cytosol]

1210. uptake of 6-epi-pravastatin by hepatocytes
   HCO3- [cytosol] + 6-epipravastatin [extracellular] -> HCO3- [extracellular] + 6-epipravastatin [cytosol]
   Genes: SLCO1B1 or SLCO2B1

1211. efflux of 6-epipravastatin into bile
   ATP [cytosol] + H2O [cytosol] + 6-epipravastatin [cytosol] -> ADP [cytosol] + H+ [cytosol] + Pi [cytosol] + 6-epipravastatin [extracellular]
   Genes: ABCC2 or ABCB11 or ABCG2

1212. 6-epi-pravastatin exit into portal blood
   6-epipravastatin [cytosol] <-> 6-epipravastatin [extracellular]

1213. uptake of atorvastatin by enterocytes
   HCO3- [cytosol] + atorvastatin-acid [extracellular] -> HCO3- [extracellular] + atorvastatin-acid [cytosol]
   Genes: SLCO2B1

1214. uptake of atorvastatin by enterocytes by MCT1 (reversible)
   H+ [cytosol] + atorvastatin-acid [cytosol] -> H+ [extracellular] + atorvastatin-acid [extracellular]
   Genes: SLC16A1

1215. uptake of atorvastatin by enterocytes by MCT1
   H+ [extracellular] + atorvastatin-acid [extracellular] -> H+ [cytosol] + atorvastatin-acid [cytosol]
   Genes: SLC16A1

1216. passive diffusion of atorvastatin into enterocytes
   atorvastatin-acid [extracellular] <-> atorvastatin-acid [cytosol]

1217. efflux of atorvastatin acid by P-gp from the enterocytes into lumen, EC 3.6.3.44
   ATP [cytosol] + H2O [cytosol] + atorvastatin-acid [cytosol] -> ADP [cytosol] + H+ [cytosol] + Pi [cytosol] + atorvastatin-acid [extracellular]
   Genes: ABCB1

1218. ATVACIDitr
   atorvastatin-acid [cytosol] <-> atorvastatin-acid [endoplasmic reticulum]

1219. uptake of atorvastatin-lactone into hepatocytes
   HCO3- [cytosol] + atorvastatin-lactone [extracellular] -> HCO3- [extracellular] + atorvastatin-lactone [cytosol]
   Genes: SLCO1B1 or SLCO2B1

1220. passive diffusion of atorvastatin lactone into hepatocytes
   atorvastatin-lactone [extracellular] <-> atorvastatin-lactone [cytosol]

1221. efflux of atorvastatin lactone by P-gp from the enterocytes into lumen, EC 3.6.3.44
   ATP [cytosol] + H2O [cytosol] + atorvastatin-lactone [cytosol] -> ADP [cytosol] + H+ [cytosol] + Pi [cytosol] + atorvastatin-lactone [extracellular]
   Genes: ABCB1

1222. ATVLACitr
   atorvastatin-lactone [cytosol] <-> atorvastatin-lactone [endoplasmic reticulum]

1223. cerivastatin uptake by hepatocytes
   HCO3- [cytosol] + cerivastatin [extracellular] -> HCO3- [extracellular] + cerivastatin [cytosol]
   Genes: SLCO1B1

1224. efflux of cerivastatin by P-gp or BCRP from the enterocytes into lumen, EC 3.6.3.44
   ATP [cytosol] + H2O [cytosol] + cerivastatin [cytosol] -> ADP [cytosol] + H+ [cytosol] + Pi [cytosol] + cerivastatin [extracellular]
   Genes: ABCB1 or ABCG2

1225. cerivastatin uptake by hepatocytes by active transport
   ATP [cytosol] + H2O [cytosol] + cerivastatin [extracellular] -> ADP [cytosol] + H+ [cytosol] + Pi [cytosol] + cerivastatin [cytosol]

1226. cerivastatin uptake by enterocytes
   cerivastatin [extracellular] <-> cerivastatin [cytosol]

1227. CRVSitr
   cerivastatin [cytosol] <-> cerivastatin [endoplasmic reticulum]

1228. uptake of fluvastatin by enterocytes
   HCO3- [cytosol] + fluvastatin [extracellular] -> HCO3- [extracellular] + fluvastatin [cytosol]
   Genes: SLCO2B1

1229. efflux of fluvastatin into bile for excretion into faeces
   ATP [cytosol] + H2O [cytosol] + fluvastatin [cytosol] -> ADP [cytosol] + H+ [cytosol] + Pi [cytosol] + fluvastatin [extracellular]

1230. efflux of fluvastatin from enterocytes into portal blood
   fluvastatin [cytosol] <-> fluvastatin [extracellular]

1231. FVSitx
   fluvastatin [cytosol] <-> fluvastatin [peroxisome]

1232. FVSitr
   fluvastatin [cytosol] <-> fluvastatin [endoplasmic reticulum]

1233. uptake of pitavastatin by enterocytes
   HCO3- [cytosol] + pitavastatin [extracellular] -> HCO3- [extracellular] + pitavastatin [cytosol]
   Genes: SLCO1A2 or SLCO2B1

1234. efflux of pitavastatin by BCRP from the enterocytes into lumen
   ATP [cytosol] + H2O [cytosol] + pitavastatin [cytosol] -> ADP [cytosol] + H+ [cytosol] + Pi [cytosol] + pitavastatin [extracellular]
   Genes: ABCG2

1235. efflux of pitavastatin from enterocytes into portal blood
   pitavastatin [cytosol] <-> pitavastatin [extracellular]

1236. PTVSTitr
   pitavastatin [cytosol] <-> pitavastatin [endoplasmic reticulum]

1237. uptake of pravastatin by enterocytes
   HCO3- [cytosol] + pravastatin [extracellular] -> HCO3- [extracellular] + pravastatin [cytosol]
   Genes: SLCO2B1

1238. pravastatin efflux into lumen for excretion into feces
   ATP [cytosol] + H2O [cytosol] + pravastatin [cytosol] -> ADP [cytosol] + H+ [cytosol] + Pi [cytosol] + pravastatin [extracellular]
   Genes: ABCC2 or ABCG2

1239. uptake of pravastatin by enterocytes via proton coupled mechanism
   H+ [extracellular] + pravastatin [extracellular] -> H+ [cytosol] + pravastatin [cytosol]

1240. uptake of pravastatin by enterocytes via proton coupled mechanism (reversible)
   H+ [cytosol] + pravastatin [cytosol] -> H+ [extracellular] + pravastatin [extracellular]

1241. pravastatin exit into portal blood
   pravastatin [cytosol] <-> pravastatin [extracellular]

1242. PVSitr
   pravastatin [cytosol] <-> pravastatin [endoplasmic reticulum]

1243. uptake of rosuvastatin by enterocytes
   HCO3- [cytosol] + rosuvastatin [extracellular] -> HCO3- [extracellular] + rosuvastatin [cytosol]
   Genes: SLCO1A2 or SLCO2B1

1244. efflux of rosuvastatin by BCRP from the enterocytes into lumen
   ATP [cytosol] + H2O [cytosol] + rosuvastatin [cytosol] -> ADP [cytosol] + H+ [cytosol] + Pi [cytosol] + rosuvastatin [extracellular]
   Genes: ABCG2

1245. exit of rosuvastatin into hepatic vein
   rosuvastatin [cytosol] <-> rosuvastatin [extracellular]

1246. RSVitr
   rosuvastatin [cytosol] <-> rosuvastatin [endoplasmic reticulum]

1247. uptake of simvastatin by hepatocytes
   HCO3- [cytosol] + simvastatin lactone form [extracellular] -> HCO3- [extracellular] + simvastatin lactone form [cytosol]
   Genes: SLCO1B1

1248. efflux of simvastatin by P-gp from the enterocytes into lumen, EC 3.6.3.44
   ATP [cytosol] + H2O [cytosol] + simvastatin lactone form [cytosol] -> ADP [cytosol] + H+ [cytosol] + Pi [cytosol] + simvastatin lactone form [extracellular]
   Genes: ABCB1

1249. uptake of simvastatin by enterocytes
   simvastatin lactone form [extracellular] <-> simvastatin lactone form [cytosol]

1250. SMVitr
   simvastatin lactone form [cytosol] <-> simvastatin lactone form [endoplasmic reticulum]

1251. uptake of torasemide into enterocytes via antiport
   HCO3- [cytosol] + Torasemide [extracellular] -> HCO3- [extracellular] + Torasemide [cytosol]

1252. efflux of Torasemide into hepatic vein
   chloride [extracellular] + Torasemide [cytosol] -> chloride [cytosol] + Torasemide [extracellular]

1253. uptake of torasemide into enterocytes via diffusion
   Torasemide [extracellular] <-> Torasemide [cytosol]

1254. TMDitr
   Torasemide [cytosol] <-> Torasemide [endoplasmic reticulum]

1255. Cholic acid 3-sulfate ABC bile acid transporter
   ATP [cytosol] + H2O [cytosol] + Cholic acid 3-sulfate [cytosol] -> ADP [cytosol] + H+ [cytosol] + Pi [cytosol] + Cholic acid 3-sulfate [extracellular]
   Genes: ABCC2 or ABCC3 or ABCG2 or ABCC4

Subsystem: Transport